AGORA2 Sarcina nov ERR171266: Vitamin B12 metabolism
Organism: Sarcina nov ERR171266
24 reactions and 14 genes.

reaction | equation | compartment | EC | gene rule | PMID
Cobinamide adenyltransferase | ATP + Cobinamide + H+ <=> Adenosyl cobinamide + triphosphate(5-) | cytosol | 2.5.1.17 | ERR171266.contigs.RAST.CDS.3537 | -
Adenosyl cobinamide kinase | Adenosyl cobinamide + ATP => Adenosyl cobinamide phosphate + ADP + H+ | cytosol | 2.7.1.156 | ERR171266.contigs.RAST.CDS.2091 | -
Adenosyl cobinamide phosphate guanyltransferase | Adenosyl cobinamide phosphate + GTP + H+ => Adenosine-GDP-cobinamide + Diphosphate | cytosol | 2.7.1.156 | ERR171266.contigs.RAST.CDS.2091 | -
Adenosylcobalamin 5-phosphate synthase | Adenosine-GDP-cobinamide + N1-(alpha-D-ribosyl)-5,6-dimethylbenzimidazole => Adenosylcobalamin + GMP + H+ | cytosol | 3.1.3.73 | ERR171266.contigs.RAST.CDS.2092 | -
Adenosyl cobinamide kinase (GTP) | Adenosyl cobinamide + GTP => Adenosyl cobinamide phosphate + GDP + H+ | cytosol | 2.7.1.156 | ERR171266.contigs.RAST.CDS.2091 | -
precorrin-8X methylmutase | cobalt-precorrin 8 <=> Cobyrinate | cytosol | 5.4.1.2 | ERR171266.contigs.RAST.CDS.855 | -
Oxygen Independent coproporphyrinogen-III oxidase | 2 S-Adenosyl-L-methionine + Coproporphyrinogen III => 2 CO2 + 2 5-Deoxyadenosine + 2 L-methionine + Protoporphyrinogen IX | cytosol | 1.3.99.22 | - | -
cob(I)yrinic acid a,c-diamide adenosyltransferase | ATP + Cob(I)yrinate a,c diamide + H+ => Adenosyl cobyrinate diamide + triphosphate(5-) | cytosol | 2.5.1.17 | ERR171266.contigs.RAST.CDS.3537 | -
adenosylcobyric acid synthase (glutamine-hydrolysing) | Adenosyl cobyrinate diamide + 4 ATP + 4 L-glutamine + 4 H2O => adenosyl-cobyric acid + 4 ADP + 4 L-glutamate + 4 H+ + 4 phosphate | cytosol | 6.3.5.10 | ERR171266.contigs.RAST.CDS.2102 | -
adenosylcobinamide-phosphate synthase | adenosyl-cobyric acid + 1-Aminopropan-2-ol + ATP => Adenosyl cobinamide + ADP + H+ + phosphate | cytosol | 6.3.1.10 | ERR171266.contigs.RAST.CDS.2096 | -
adenosylcobinamide-phosphate synthase | adenosyl-cobyric acid + D-1-Aminopropan-2-ol O-phosphate + ATP => Adenosyl cobinamide phosphate + ADP + H+ + phosphate | cytosol | 6.3.1.10 | ERR171266.contigs.RAST.CDS.2096 | -
precorrin-3B C17-methyltransferase | S-Adenosyl-L-methionine + Precorrin 3B => S-Adenosyl-L-homocysteine + 3 H+ + Precorrin 4 | cytosol | 2.1.1.131 | ERR171266.contigs.RAST.CDS.862 | -
S adenosyl L methionine precorrin 1 C methyltransferase | S-Adenosyl-L-methionine + Precorrin 1 <=> S-Adenosyl-L-homocysteine + dihydrosirohydrochlorin | cytosol | - | ERR171266.contigs.RAST.CDS.3224 | -
S adenosyl L methionine uroporphyrinogen III C methyltransferase | S-Adenosyl-L-methionine + Uroporphyrinogen III <=> S-Adenosyl-L-homocysteine + H+ + Precorrin 1 | cytosol | - | ERR171266.contigs.RAST.CDS.3224 | -
precorrin-2 C20-methyltransferase | S-Adenosyl-L-methionine + dihydrosirohydrochlorin => S-Adenosyl-L-homocysteine + H+ + Precorrin 3 A | cytosol | 2.1.1.130 | ERR171266.contigs.RAST.CDS.859 | -
precorrin-4 C11-methyltransferase | S-Adenosyl-L-methionine + Precorrin 4 => S-Adenosyl-L-homocysteine + H+ + Precorrin 5 | cytosol | 2.1.1.133 | ERR171266.contigs.RAST.CDS.860 | -
precorrin-8X methylmutase | H+ + Precorrin 8 => Hydrogenobyrinate | cytosol | 5.4.1.2 | ERR171266.contigs.RAST.CDS.855 | -
alpha-ribazole 5-phosphate phosphatase | N1-(5-Phospho-alpha-D-ribosyl)-5,6-dimethylbenzimidazole + H2O => phosphate + N1-(alpha-D-ribosyl)-5,6-dimethylbenzimidazole | cytosol | 3.1.3.- | ERR171266.contigs.RAST.CDS.2095 | -
sirohydrochlorin cobaltochelatase, irreversible | Co2+ + sirohydrochlorin => cobalt-precorrin 2 + H+ | cytosol | 4.99.1.3 | ERR171266.contigs.RAST.CDS.853 | -
precorrin-2 C20-methyltransferase | S-Adenosyl-L-methionine + cobalt-precorrin 2 => S-Adenosyl-L-homocysteine + cobalt-precorrin 3 + H+ | cytosol | 2.1.1.130 | ERR171266.contigs.RAST.CDS.859 | -
precorrin-3B C17-methyltransferase | S-Adenosyl-L-methionine + cobalt-precorrin 3 => S-Adenosyl-L-homocysteine + cobalt-precorrin 4 | cytosol | 2.1.1.131 | ERR171266.contigs.RAST.CDS.862 | -
precorrin-4 C11-methyltransferase | S-Adenosyl-L-methionine + cobalt-precorrin 4 => S-Adenosyl-L-homocysteine + cobalt-precorrin 5 + H+ | cytosol | 2.1.1.133 | ERR171266.contigs.RAST.CDS.860 | -
sirohydrochlorin ferrochelatase | Fe2+ + sirohydrochlorin => 3 H+ + Siroheme | cytosol | 2.1.1.107, 1.3.1.76, 4.99.1.4 | ERR171266.contigs.RAST.CDS.853 or ERR171266.contigs.RAST.CDS.3222 | -
threonine-phosphate decarboxylase | H+ + L-Threonine O-3-phosphate => D-1-Aminopropan-2-ol O-phosphate + CO2 | cytosol | 4.1.1.81 | ERR171266.contigs.RAST.CDS.2097 | -

Genes: ERR171266.contigs.RAST.CDS.2091, ERR171266.contigs.RAST.CDS.2096, ERR171266.contigs.RAST.CDS.2102, ERR171266.contigs.RAST.CDS.2092, ERR171266.contigs.RAST.CDS.3537, ERR171266.contigs.RAST.CDS.859, ERR171266.contigs.RAST.CDS.862, ERR171266.contigs.RAST.CDS.860, ERR171266.contigs.RAST.CDS.855, ERR171266.contigs.RAST.CDS.3224, ERR171266.contigs.RAST.CDS.2095, ERR171266.contigs.RAST.CDS.853, ERR171266.contigs.RAST.CDS.3222, ERR171266.contigs.RAST.CDS.2097